A KEGG organism pathway
Organism: Calothrix sp. PCC 6303 (Prokaryotes > Bacteria > Cyanobacteriota > Calothrix)
Genes are placed on KEGG's reference pathway by orthology. The organism may not use every step.

[Reactions]
beta-Alanine => Pantothenate. ATP + (R)-Pantoate + beta-Alanine <=> AMP + Diphosphate + Pantothenate (R02473, EC 6.3.2.1). Catalysed by pantoate ligase / CMP/dCMP kinase: Cal6303_1434.
L-Aspartate => beta-Alanine. L-Aspartate <=> beta-Alanine + CO2 (R00489, EC 4.1.1.11). Catalysed by aspartate 1-decarboxylase: Cal6303_4295.
3-Aminopropanal => beta-Alanine. 3-Aminopropanal + NAD+ + H2O <=> beta-Alanine + NADH + H+ (R00904, EC 1.2.1.3). Catalysed by aldehyde dehydrogenase (NAD+): Cal6303_4914.
4-Aminobutyraldehyde => 4-Aminobutanoate. 4-Aminobutyraldehyde + NAD+ + H2O <=> 4-Aminobutanoate + NADH + H+ (R02549, EC 1.2.1.3). Catalysed by aldehyde dehydrogenase (NAD+): Cal6303_4914.

Name of this pathway: beta-Alanine metabolism - Calothrix sp. PCC 6303
KEGG pathway calt00410
Class: Metabolism > Metabolism of other amino acids
